Phenylalanine metabolism in Escherichia coli KTE211
Subsystem of AGORA2 Escherichia coli KTE211, a genome-scale metabolic model of Escherichia coli KTE211, version 2.01. It holds 29 reactions and 31 genes.

1. 3-hydroxycinnamate hydroxylase (3HCINNMH), EC 1.14.13.-
   3-hydroxycinnamic acid + H+ + NADH + O2 -> 2,3-dihydroxicinnamic acid + H2O + NAD+  (cytosol)
   Genes: A15W_RS18270
   MetaNetX MNXR156

2. 2,3-dihydroxycinnamate 1,2-dioxygenase (DHCINDO), EC 1.13.11.16
   2,3-dihydroxicinnamic acid + O2 -> H+ + 2-hydroxy-6-ketononatrienedioate  (cytosol)
   Genes: A15W_RS18265
   MetaNetX MNXR1547

3. 2-hydroxy-6-ketononotrienedioate hydrolase (HKNTDH), EC 3.7.1.14
   H2O + 2-hydroxy-6-ketononatrienedioate -> Fumarate + H+ + 2-Oxopent-4-enoate  (cytosol)
   Genes: A15W_RS18260
   MetaNetX MNXR79300

4. 2-oxopent-4-enoate hydratase (OP4ENH), EC 4.2.1.80
   H2O + 2-Oxopent-4-enoate -> 4-Hydroxy-2-oxopentanoate  (cytosol)
   Genes: WP_000160712.1 or A15W_RS18255
   MetaNetX MNXR69594

5. 4-hydroxy-2-oxopentanoate aldolase (HOPNTAL), EC 4.1.3.39
   4-Hydroxy-2-oxopentanoate -> Acetaldehyde + Pyruvate  (cytosol)
   Genes: (A15W_RS18245 or WP_001013509.1) or (A15W_RS18245 or WP_001013509.1)
   MetaNetX MNXR2997

6. 3-(3-hydroxy-phenyl)propionate hydroxylase (3HPPPNH), EC 1.14.13.-
   3-(3-hydroxy-phenyl)propionate + H+ + NADH + O2 -> 3-(2,3-Dihydroxyphenyl)propanoate + H2O + NAD+  (cytosol)
   Genes: A15W_RS18270
   MetaNetX MNXR162

7. 2,3-dihydroxypheylpropionate 1,2-dioxygenase (HPPPNDO), EC 1.13.11.16
   3-(2,3-Dihydroxyphenyl)propanoate + O2 -> H+ + 2-Hydroxy-6-oxonona-2,4-diene-1,9-dioate  (cytosol)
   Genes: A15W_RS18265
   MetaNetX MNXR75896

8. 2-hydroxy-6-ketonona-2,4-dienedioic acid hydrolase (HKNDDH), EC 3.7.1.-
   H2O + 2-Hydroxy-6-oxonona-2,4-diene-1,9-dioate -> H+ + 2-Oxopent-4-enoate + Succinate  (cytosol)
   Genes: A15W_RS18260
   MetaNetX MNXR71753

9. 3-deoxy-D-arabino-heptulosonate 7-phosphate synthetase (DDPA), EC 4.1.2.15
   D-Erythrose 4-phosphate + H2O + Phosphoenolpyruvate -> 2-Dehydro-3-deoxy-D-arabino-heptonate 7-phosphate + phosphate  (cytosol)
   Genes: (A15W_RS12130 or A15W_RS07860 or A15W_RS16430) and unknown genes
   MetaNetX MNXR1486

10. 3-dehydroquinate synthase (DHQS), EC 4.2.3.4
   2-Dehydro-3-deoxy-D-arabino-heptonate 7-phosphate -> 3-Dehydroquinate + phosphate  (cytosol)
   Genes: A15W_RS03625 or WP_000439853.1
   MetaNetX MNXR1594

11. 3-dehydroquinate dehydratase, irreversible (DHQTi), EC 4.2.1.10
   3-Dehydroquinate -> 3-Dehydroshikimate + H2O  (cytosol)
   Genes: A15W_RS12185
   MetaNetX MNXR55233

12. shikimate dehydrogenase (SHK3Dr), EC 1.1.1.25
   3-Dehydroshikimate + H+ + NADPH <-> NADP+ + Shikimate  (cytosol)
   Genes: A15W_RS04140 or A15W_RS12190 or WP_000451255.1 or WP_000383469.1
   MetaNetX MNXR55917

13. shikimate:NAD+ 3-oxidoreductase (SHK3OR)
   NAD+ + Shikimate <-> 3-Dehydroshikimate + H+ + NADH  (cytosol)
   Genes: WP_000383469.1

14. shikimate kinase (SHKK), EC 2.7.1.71
   ATP + Shikimate -> ADP + H+ + Shikimate 5-phosphate  (cytosol)
   Genes: 1181757.3.4111_1.peg
   MetaNetX MNXR4842

15. 3-phosphoshikimate 1-carboxyvinyltransferase (PSCVT), EC 2.5.1.19
   Phosphoenolpyruvate + Shikimate 5-phosphate <-> 5-O-(1-Carboxyvinyl)-3-phosphoshikimate + phosphate  (cytosol)
   Genes: 1181757.3.1534_6.peg
   MetaNetX MNXR4464

16. chorismate synthase (CHORS), EC 4.2.3.5
   5-O-(1-Carboxyvinyl)-3-phosphoshikimate -> chorismate + phosphate  (cytosol)
   Genes: 1181757.3.2972_9.peg
   MetaNetX MNXR1160

17. chorismate mutase (CHORM), EC 5.4.99.5
   chorismate -> Prephenate  (cytosol)
   Genes: 1181757.3.1107_10.peg or 1181757.3.3195_10_13.peg or 1181757.3.3196_10_23.peg
   MetaNetX MNXR1159

18. L-arogenate aminotransferase (LAGAT)
   L-Arogenate + 2-Oxoglutarate <-> L-glutamate + Prephenate  (cytosol)
   Genes: A15W_RS05090 or WP_032143431.1

19. Phenylalanine Transaminase (PHETA1), EC 2.6.1.1, 2.6.1.42, 2.6.1.5, 2.6.1.57, 2.6.1.58, 2.6.1.9
   2-Oxoglutarate + L-phenylalanine <-> L-glutamate + keto-phenylpyruvate  (cytosol)
   Genes: 1181757.3.1554_21.peg or 1181757.3.2666_20.peg or 1181757.3.58_16.peg
   Rhea 25155; KEGG R00694; MetaNetX MNXR102631

20. Phenylpyruvate:Oxygen Oxidoreductase (Hydroxylating, Decarboxylating) (PPOR), EC 1.13.11.27
   O2 + keto-phenylpyruvate -> 2-Hydroxyphenylacetate + CO2  (cytosol)
   Genes: A15W_RS21715 or A15W_RS21715
   Rhea 31110; KEGG R01372; MetaNetX MNXR103126

21. L-arogenate:2-oxoglutarate aminotransferase (LARGNAT), EC 2.6.1.57
   L-Arogenate + Oxaloacetate <-> L-aspartate + Prephenate  (cytosol)
   Genes: 1181757.3.1554_21.peg or 1181757.3.2666_20.peg or 1181757.3.58_16.peg
   MetaNetX MNXR8691

22. prephenate dehydratase (PPNDH), EC 4.2.1.51
   H+ + Prephenate -> CO2 + H2O + keto-phenylpyruvate  (cytosol)
   Genes: 1181757.3.3195_10_13.peg
   MetaNetX MNXR4404

23. L-quinate:NADP+ 3-oxidoreductase (QUI3OR)
   NADP+ + Quinate <-> 3-Dehydroquinate + H+ + NADPH  (cytosol)
   Genes: WP_000383469.1

24. Quinate:NAD+ 5-oxidoreductase (QUI5OR)
   NAD+ + Quinate <-> 3-Dehydroquinate + H+ + NADH  (cytosol)
   Genes: WP_000383469.1

25. Melilotate 3-monooxygenase (MELTOX), EC 1.14.13.4
   H+ + Melilotate + NADH + O2 -> 3-(2,3-Dihydroxyphenyl)propanoate + H2O + NAD+  (cytosol)
   Genes: A15W_RS18270
   MetaNetX MNXR7422

26. Phenylacetate Coenzyme A Ligase (PACCOAL), EC 6.2.1.30
   ATP + CoA + phenylacetate -> AMP + phenylacetyl-CoA(4-) + Diphosphate  (cytosol)
   Rhea 20959; KEGG R02539; MetaNetX MNXR102315

27. predicted multicomponent oxygenase/reductase subunit for phenylacetic acid degradation (PHACOAO), EC 1.14.13.149
   H2O + O2 + phenylacetyl-CoA(4-) -> cis-dihydrodiol derivative of phenylacetyl-CoA  (cytosol)

28. Beta-ketoadipyl-CoA thiolase (KACOAT2), EC 2.3.1.16
   CoA + cis-dihydrodiol derivative of phenylacetyl-CoA + H2O -> Acetyl-CoA + 3-hydroxyadipyl-CoA  (cytosol)

29. L-Phenylalanine Carboxy-Lyase (PHYCBOXL), EC 4.1.1.28, 4.1.1.53
   H+ + L-phenylalanine -> CO2 + 2-phenylethanamine  (cytosol)
   Genes: WP_001005578.1 or A15W_RS00340
   Rhea 19720; KEGG R00699; MetaNetX MNXR102650

Genes: A15W_RS18270, 1181757.3.1107_10.peg, 1181757.3.3195_10_13.peg, 1181757.3.3196_10_23.peg, 1181757.3.2972_9.peg, A15W_RS12130, A15W_RS07860, A15W_RS16430, A15W_RS18265, A15W_RS03625, WP_000439853.1, A15W_RS12185, A15W_RS18260, A15W_RS18245, WP_001013509.1, A15W_RS05090, WP_032143431.1, 1181757.3.1554_21.peg, 1181757.3.2666_20.peg, 1181757.3.58_16.peg, WP_000160712.1, A15W_RS18255, WP_001005578.1, A15W_RS00340, A15W_RS21715, 1181757.3.1534_6.peg, WP_000383469.1, A15W_RS04140, A15W_RS12190, WP_000451255.1, 1181757.3.4111_1.peg